Starch and sucrose metabolism in Staphylococcus aureus M0150
Subsystem of AGORA2 Staphylococcus aureus M0150, a genome-scale metabolic model of Staphylococcus aureus M0150, version 2.01. It holds 5 reactions and 3 genes.

1. beta-fructofuranosidase, EC 3.2.1.26
   H2O + Sucrose 6-phosphate => D-Fructose + D-Glucose 6-phosphate  (cytosol)
   MetaNetX MNXR82862

2. Alpha-Glucosidase, EC 3.2.1.20
   H2O + Maltose => 2 D-glucose  (cytosol)
   Genes: SWS_RS15985
   KEGG R00028; MetaNetX MNXR101350

3. maltose-6-phosphate hydrolase, EC 3.2.1.122
   H2O + Maltose 6-phosphate => D-Glucose 6-phosphate + D-glucose  (cytosol)
   MetaNetX MNXR93691

4. maltose O-acetyltransferase, EC 2.3.1.79
   Acetyl-CoA + Maltose <=> Acetyl-maltose + CoA  (cytosol)
   Genes: SWS_RS07460
   MetaNetX MNXR3392

5. trehalose-6-phosphate hydrolase, EC 3.2.1.93
   H2O + alpha,alpha-Trehalose 6-phosphate => D-Glucose 6-phosphate + D-glucose  (cytosol)
   Genes: SWS_RS10365
   MetaNetX MNXR93690

Genes: SWS_RS15985, SWS_RS07460, SWS_RS10365